EMBL GEMs Bacteroides fragilis YCH46: Murein Recycling
Organism: Bacteroides fragilis YCH46
28 reactions and 16 genes.
The model file names no subsystems; reactions are grouped by the subsystem or pathway that their identifiers have in BiGG, VMH, KEGG or MetaCyc, so a group may be only a fragment of its pathway.

reaction | equation | compartment | EC | gene rule | PMID
D-alanine-D-alanine dipeptidase | D-Alanyl-D-alanine + H2O -> 2 D-Alanine | cytosol | 3.4.13.22 | YP_101794.1 | -
Murein D,D-endopeptidase (murein5px4p) (periplasm) | H2O + Two disacharide linked murein units, pentapeptide crosslinked tetrapeptide (A2pm->D-ala) (middle of chain) -> Two linked disacharide pentapeptide and tetrapeptide murein units (uncrosslinked, middle of chain) | periplasm | - | YP_097308.1 | -
Murein D,D-endopeptidase (murein4px4px4p) (periplasm) | H2O + Three disacharide linked murein units (tetrapeptide crosslinked tetrapeptide (A2pm->D-ala) & tetrapeptide corsslinked tetrapeptide (A2pm->D-ala)) (middle of chain) -> Three disacharide linked murein units (tetrapeptide crosslinked tetrapeptide (A2pm->D-ala), one uncrosslinked tetrapaptide) (middle of chain) | periplasm | - | YP_097308.1 | -
Murein lytic transglycosylase (murein4px4p4p) (periplasm) | Three disacharide linked murein units (tetrapeptide crosslinked tetrapeptide (A2pm->D-ala), one uncrosslinked tetrapaptide) (middle of chain) -> N-Acetyl-D-glucosamine(anhydrous)N-Acetylmuramyl-tetrapeptide + Two disacharide linked murein units, tetrapeptide corsslinked tetrapeptide (A2pm->D-ala) (middle of chain) | periplasm | - | YP_098050.1 or YP_100475.1 | -
N-Acetyl-D-glucosamine(anhydrous)N-Acetylmuramyl-tetrapeptide amidase (periplasm) | N-Acetyl-D-glucosamine(anhydrous)N-Acetylmuramyl-tetrapeptide + H2O -> L-alanine-D-glutamate-meso-2,6-diaminoheptanedioate-D-alanine + N-Acetyl-D-glucosamine(anhydrous)N-Acetylmuramic acid | periplasm | - | YP_101099.1 | -
GlcNAc-anhMurNAc transport in via proton symport (periplasm) | N-Acetyl-D-glucosamine(anhydrous)N-Acetylmuramic acid [periplasm] + H+ [periplasm] -> N-Acetyl-D-glucosamine(anhydrous)N-Acetylmuramic acid [cytosol] + H+ [cytosol] | several | - | YP_097714.1 | -
N-Acetyl-D-glucosamine(anhydrous)N-Acetylmuramyl beta -1,4-N-acetylglucosaminidase | N-Acetyl-D-glucosamine(anhydrous)N-Acetylmuramic acid + H2O -> N-Acetyl-D-glucosamine + 1,6-anhydrous-N-Acetylmuramate | cytosol | - | - | -
N-acetylglucosamine kinase | N-Acetyl-D-glucosamine + ATP -> N-Acetyl-D-glucosamine 6-phosphate + ADP + H+ | cytosol | 2.7.1.59 | - | -
1,6-anhydrous-N-Acetylmuramate kinase | 1,6-anhydrous-N-Acetylmuramate + ATP + H2O -> N-acetylmuramate 6-phosphate + ADP + H+ | cytosol | - | - | -
GlcNAc-anhMurNAc tetrapeptide transport in via proton symport (periplasm) | N-Acetyl-D-glucosamine(anhydrous)N-Acetylmuramyl-tetrapeptide [periplasm] + H+ [periplasm] -> N-Acetyl-D-glucosamine(anhydrous)N-Acetylmuramyl-tetrapeptide [cytosol] + H+ [cytosol] | several | - | YP_097714.1 | -
N-Acetyl-D-glucosamine(anhydrous)N-Acetylmuramyl-tetrapeptide amidase | N-Acetyl-D-glucosamine(anhydrous)N-Acetylmuramyl-tetrapeptide + H2O -> L-alanine-D-glutamate-meso-2,6-diaminoheptanedioate-D-alanine + N-Acetyl-D-glucosamine(anhydrous)N-Acetylmuramic acid | cytosol | - | YP_101099.1 | -
Tetrapeptide L,D-carboxypeptidase | L-alanine-D-glutamate-meso-2,6-diaminoheptanedioate-D-alanine + H2O -> L-alanine-D-glutamate-meso-2,6-diaminoheptanedioate + D-Alanine | cytosol | - | YP_101611.1 | -
L-alanyl-gamma-D-glutamyl-meso-diaminopimelate hydrolase | L-alanine-D-glutamate-meso-2,6-diaminoheptanedioate + H2O -> Meso-2,6-Diaminoheptanedioate + L-alanine-D-glutamate | cytosol | - | - | -
L-alanyl-gamma-glutamate epimerase | L-alanine-D-glutamate <-> L-alanine-L-glutamate | cytosol | 5.1.1.20 | YP_100030.1 | -
L-alanyl-gamma-L-glutamate peptidase | L-alanine-L-glutamate + H2O -> L-Alanine + L-Glutamate | cytosol | 3.4.13.18 | YP_098065.1 or YP_100518.1 | -
N-Acetyl-D-glucosamine(anhydrous)N-Acetylmuramyl-tetrapeptide L,D-carboxypeptidase | N-Acetyl-D-glucosamine(anhydrous)N-Acetylmuramyl-tetrapeptide + H2O -> D-Alanine + N-Acetyl-D-glucosamine(anhydrous)N-Acetylmuramyl-tripeptide | cytosol | - | YP_101611.1 | -
N-Acetyl-D-glucosamine(anhydrous)N-Acetylmuramyl-tripeptide amidase | N-Acetyl-D-glucosamine(anhydrous)N-Acetylmuramyl-tripeptide + H2O -> L-alanine-D-glutamate-meso-2,6-diaminoheptanedioate + N-Acetyl-D-glucosamine(anhydrous)N-Acetylmuramic acid | cytosol | - | YP_101099.1 | -
N-Acetyl-D-glucosamine(anhydrous)N-Acetylmuramyl-tetrapeptide beta -1,4-N-acetylglucosaminidase | N-Acetyl-D-glucosamine(anhydrous)N-Acetylmuramyl-tetrapeptide + H2O -> N-Acetyl-D-glucosamine + 1,6-anhydrous-N-Acetylmuramyl-tetrapeptide | cytosol | - | - | -
Anhydrous-N-Acetylmuramyl-tetrapeptide amidase | 1,6-anhydrous-N-Acetylmuramyl-tetrapeptide + H2O -> L-alanine-D-glutamate-meso-2,6-diaminoheptanedioate-D-alanine + 1,6-anhydrous-N-Acetylmuramate | cytosol | - | YP_101099.1 | -
Anhydrous-N-Acetylmuramyl-tetrapeptide L,D-carboxypeptidase | 1,6-anhydrous-N-Acetylmuramyl-tetrapeptide + H2O -> D-Alanine + 1,6-anhydrous-N-Acetylmuramyl-tripeptide | cytosol | - | YP_101611.1 | -
Anhydrous-N-Acetylmuramyl-tripeptide amidase | 1,6-anhydrous-N-Acetylmuramyl-tripeptide + H2O -> L-alanine-D-glutamate-meso-2,6-diaminoheptanedioate + 1,6-anhydrous-N-Acetylmuramate | cytosol | - | YP_101099.1 | -
Murein D,D-endopeptidase (murein4px4p) (periplasm) | H2O + Two disacharide linked murein units, tetrapeptide corsslinked tetrapeptide (A2pm->D-ala) (middle of chain) -> Two linked disacharide tetrapeptide murein units (uncrosslinked, middle of chain) | periplasm | - | YP_097308.1 | -
Murein lytic transglycosylase (murein4p4p) (periplasm) | Two linked disacharide tetrapeptide murein units (uncrosslinked, middle of chain) -> 2 N-Acetyl-D-glucosamine(anhydrous)N-Acetylmuramyl-tetrapeptide | periplasm | - | YP_098050.1 or YP_100475.1 | -
Murein L,D-endopeptidase (murein5px3p) (periplasm) | H2O + Two disacharide linked murein units, pentapeptide corsslinked tripeptide (A2pm->A2pm) (middle of chain) -> Two linked disacharide pentapeptide and tripeptide murein units (uncrosslinked, middle of chain) | periplasm | - | YP_097610.1 or YP_098047.1 or YP_099510.1 or YP_100728.1 or YP_101235.1 or YP_101388.1 | -
Murein lytic transglycosylase (murein4p3p) (periplasm) | Two linked disacharide tetrapeptide and tripeptide murein units (uncrosslinked, middle of chain) -> N-Acetyl-D-glucosamine(anhydrous)N-Acetylmuramyl-tripeptide + N-Acetyl-D-glucosamine(anhydrous)N-Acetylmuramyl-tetrapeptide | periplasm | - | YP_098050.1 or YP_100475.1 | -
N-Acetyl-D-glucosamine(anhydrous)N-Acetylmuramyl-tripeptide amidase (periplasm) | N-Acetyl-D-glucosamine(anhydrous)N-Acetylmuramyl-tripeptide + H2O -> L-alanine-D-glutamate-meso-2,6-diaminoheptanedioate + N-Acetyl-D-glucosamine(anhydrous)N-Acetylmuramic acid | periplasm | - | YP_101099.1 | -
GlcNAc-anhMurNAc tripeptide transport in via proton symport (periplasm) | N-Acetyl-D-glucosamine(anhydrous)N-Acetylmuramyl-tripeptide [periplasm] + H+ [periplasm] -> N-Acetyl-D-glucosamine(anhydrous)N-Acetylmuramyl-tripeptide [cytosol] + H+ [cytosol] | several | - | YP_097714.1 | -
Murein lytic transglycosylase (murein3p3p) (periplasm) | Two linked disacharide tripeptide murein units (uncrosslinked, middle of chain) -> 2 N-Acetyl-D-glucosamine(anhydrous)N-Acetylmuramyl-tripeptide | periplasm | - | YP_098050.1 or YP_100475.1 | -

Genes: YP_101611.1, YP_101099.1, YP_097714.1, YP_101794.1, YP_100030.1, YP_098065.1, YP_100518.1, YP_097308.1, YP_097610.1, YP_098047.1, YP_099510.1, YP_100728.1, YP_101235.1, YP_101388.1, YP_098050.1, YP_100475.1